Bordetella (asaldivar93/cobra): Reactions with no subsystem (part 1 of 6)
Organism: an organism or community that the file does not name
1218 reactions and 2806 genes.

reaction | equation | compartment | EC | gene rule | PMID
_5_FORMYL_THF_CYCLO_LIGASE_RXN | ATP + 5-Formyltetrahydrofolate => 5,10-Methenyltetrahydrofolate + ADP + Phosphate | cytosol | - | YER183C or AT5G13050 or G-7102 or EG11158 | -
_METHYLENETHFDEHYDROG_NADP_RXN | 5,10-Methylenetetrahydrofolate + Nicotinamide adenine dinucleotide phosphate <=> 5,10-Methenyltetrahydrofolate + Nicotinamide adenine dinucleotide phosphate - reduced | cytosol | - | G-12417 or G-161 or G-3001 or G-3106 or G-6721 or HS02138 or G-55159 or EG10328 | -
_METHENYLTHFCYCLOHYDRO_RXN | 5,10-Methenyltetrahydrofolate + H2O <=> 10-Formyltetrahydrofolate + PROTON | cytosol | - | G-12417 or G-161 or G-3003 or G-3106 or G-6721 or HS02138 or G-55159 or HS00858 or EG10328 | -
_GART_RXN | N1-(5-Phospho-D-ribosyl)glycinamide + 10-Formyltetrahydrofolate <=> N2-Formyl-N1-(5-phospho-D-ribosyl)glycinamide + PROTON + 5,6,7,8-Tetrahydrofolate | cytosol | - | YDR408C or HS08358 or EG10799 | -
_FGAMSYN_RXN | ATP + N2-Formyl-N1-(5-phospho-D-ribosyl)glycinamide + L-Glutamine + H2O <=> PROTON + L-Glutamate + ADP + Phosphate + Phosphoribosylformylglycineamidine | cytosol | - | YGR061C or HS11329 or EG10797 | -
_AIRS_RXN | ATP + Phosphoribosylformylglycineamidine <=> PROTON + ADP + Phosphate + 5-Aminoimidazole ribonucleotide | cytosol | - | YGL234W or HS08358 or EG10798 | -
_RXN0_742 | 5-Aminoimidazole ribonucleotide + ATP + Bicarbonate => 2 PROTON + 5-phosphoribosyl-5-carboxyaminoimidazole + ADP + Phosphate | cytosol | - | EG10796 | -
_RXN0_743 | 5-phosphoribosyl-5-carboxyaminoimidazole => 5-amino-1-(5-phospho-D-ribosyl)imidazole-4-carboxylate | cytosol | - | EG10793 | -
_SAICARSYN_RXN | ATP + 5-amino-1-(5-phospho-D-ribosyl)imidazole-4-carboxylate + 1-deoxy-1-(N6-lysino)-D-fructose => PROTON + ADP + Phosphate + (S)-2-[5-Amino-1-(5-phospho-D-ribosyl)imidazole-4-carboxamido]succinate | cytosol | - | YAR015W or HS05155 or EG10791 | -
_AICARSYN_RXN | (S)-2-[5-Amino-1-(5-phospho-D-ribosyl)imidazole-4-carboxamido]succinate <=> Fumarate + 5-Amino-1-(5-Phospho-D-ribosyl)imidazole-4-carboxamide | cytosol | - | YLR359W or HS02059 or G-34506 or EG11314 | -
_AICARTRANSFORM_RXN | 5-Amino-1-(5-Phospho-D-ribosyl)imidazole-4-carboxamide + 10-Formyltetrahydrofolate <=> 5-Formamido-1-(5-phospho-D-ribosyl)imidazole-4-carboxamide + 5,6,7,8-Tetrahydrofolate | cytosol | - | YMR120C or YLR028C or HS06490 or EG10795 | -
_IMPCYCLOHYDROLASE_RXN | 5-Formamido-1-(5-phospho-D-ribosyl)imidazole-4-carboxamide => IMP + H2O | cytosol | - | G-11183 or YMR120C or YLR028C or HS06490 or EG10795 | -
_IMP_DEHYDROG_RXN | IMP + H2O + Nicotinamide adenine dinucleotide <=> (9-D-Ribosylxanthine)-5'-phosphate + Nicotinamide adenine dinucleotide - reduced + PROTON | cytosol | - | IMPDH or HS02896 or HS11242 or EG10421 | -
_XMPXAN_RXN | (9-D-Ribosylxanthine)-5'-phosphate + H2O => Xanthosine + Phosphate | cytosol | - | HS01216 or HS05981 | -
_XANTHOSINEPHOSPHORY_RXN | Xanthosine + Phosphate <=> Xanthine + Alpha-D-Ribose 1-phosphate | cytosol | - | HS02151 or G85 or EG12159 | -
_RXN0_5199 | Guanosine + Phosphate <=> Guanine + Alpha-D-Ribose 1-phosphate | cytosol | - | HS02151 or G-44360 or G85 or EG10222 or EG12159 | -
_GUANINE_DEAMINASE_RXN | PROTON + H2O + Guanine => Ammonia + Xanthine | cytosol | - | HS04276 or G-17949 or G7502 | -
_RXN0_901 | Xanthine + Nicotinamide adenine dinucleotide + H2O => Urate + Nicotinamide adenine dinucleotide - reduced + PROTON | cytosol | - | G-11600 or AT4G34890 or G-10707 or HS08270 or G7487 or G7486 or G7485 | -
_URATE_OXIDASE_RXN | Urate + O2 + H2O <=> 5-Hydroxyisourate + Hydrogen peroxide | cytosol | - | G-10284 | -
_35217_RXN | 5-Hydroxyisourate + H2O => 5-Hydroxy-2-oxo-4-ureido-2,5-dihydro-1H-imidazole-5-carboxylate + PROTON | cytosol | - | G-10283 or AT5G58220 or G-17773 or G7058 | -
_RXN_6201 | PROTON + 5-Hydroxy-2-oxo-4-ureido-2,5-dihydro-1H-imidazole-5-carboxylate => (S)(+)-Allantoin + CO2 | cytosol | - | AT5G58220 or G-12586 | -
_ALLANTOINASE_RXN | (S)(+)-Allantoin + H2O => PROTON + Allantoate | cytosol | - | YIR027C or G-9069 or AT4G04955 or G6281 | -
_ALLANTOATE_DEIMINASE_RXN | 2 PROTON + Allantoate + H2O => (2S)-(carbamoylamino)glycine + Ammonia + CO2 | cytosol | - | AT4G20070 or G6285 | -
_URUR_RXN | (2S)-(carbamoylamino)glycine + H2O => (-)-Ureidoglycolate + Ammonia | cytosol | - | AT4G17050 or G6284 | -
_UREIDOGLYCOLATE_HYDROLASE_RXN | 2 PROTON + H2O + (-)-Ureidoglycolate => 2 Ammonia + CO2 + Glyoxylate | cytosol | - | AT5G43600 | -
_ISOCIT_CLEAV_RXN | (+)-threo-isocitric acid <=> Glyoxylate + Succinate | cytosol | - | AT3G21720 or G185E-4594 or EG10022 | -
_MALSYN_RXN | Acetyl-CoA + H2O + Glyoxylate => PROTON + L-Malate + Coenzyme A | cytosol | - | G185E-6032 or AT5G03860 or YNL117W or YIR031C or G-16070 or HS04862 or EG20080 or EG10023 | -
_MALATE_DEH_RXN | Oxaloacetate + Nicotinamide adenine dinucleotide - reduced + PROTON <=> L-Malate + Nicotinamide adenine dinucleotide | cytosol | - | G-3283 or G185E-5411 or G-9929 or HS07366 or AT5G09660 or AT1G53240 or AT2G22780 or G-15177 or G-15187 or AT3G47520 or HS00361 or G-17775 or EG10576 | -
_FUMHYDR_RXN | L-Malate <=> Fumarate + H2O | cytosol | - | HP1325 or G185E-5263 or HS01735 or AT5G50950 or G-17782 or EG10357 or EG10356 or EG11162 or G6903 or EG10358 | -
_MALEATE_ISOMERASE_RXN | Maleate <=> Fumarate | cytosol | - | G-80470 or G-11929 or G1G01-4207 or G-43957 or G-43970 | -
_ASPARTASE_RXN | Ammonia + Fumarate => 1-deoxy-1-(N6-lysino)-D-fructose | cytosol | - | EG10095 | -
_ARGSUCCINSYN_RXN | 1-deoxy-1-(N6-lysino)-D-fructose + L-Citrulline + ATP => PROTON + N(omega)-(L-Arginino)succinate + Diphosphate + AMP | cytosol | - | G-294 or YOL058W or HS05425 | -
_ARGSUCCINLYA_RXN | N(omega)-(L-Arginino)succinate => L-Arginine + Fumarate | cytosol | - | G-295 or YHR018C or HS10034 or EG11223 | -
_ARGINASE_RXN | H2O + L-Arginine => Urea + Ornithine | cytosol | - | G-288 or HS04231 or HS01388 or YPL111W or G-9005 or AT4G08900 or G-11434 or G-11435 | -
_ORNCARBAMTRANSFER_RXN | Ornithine + Carbamoyl phosphate <=> PROTON + L-Citrulline + Phosphate | cytosol | - | G-293 or G-185 or G-149 or YJL088W or HS00516 or AT1G75330 or G-17817 or EG10067 or EG10069 | -
_ACETYLORNDEACET_RXN | N2-Acetyl-L-ornithine + H2O <=> Ornithine + Acetate | cytosol | - | G-298 or EG11286 | -
_ACETATEKIN_RXN | ADP + Acetyl phosphate <=> ATP + Acetate | cytosol | - | G-103 or G-383 or G-229 or G-154 or G-10260 or GIO2-1257 or STM2468 or STM2469 or G-58764 or EG11809 or EG10027 | -
_R11_RXN | Butanoyl-CoA + Acetate => 1-butanoate + Acetyl-CoA | cytosol | - | G-10261 | -
_N_ACETYLTRANSFER_RXN | L-Glutamate + Acetyl-CoA => PROTON + N-Acetyl-L-glutamate + Coenzyme A | cytosol | - | G-289 or YJL071W or G18NG-12357 or YMR062C or EG10063 | -
_ACETYLGLUTKIN_RXN | N-Acetyl-L-glutamate + ATP <=> N-Acetyl-L-glutamyl 5-phosphate + ADP | cytosol | - | G-290 or YER069W or EG10064 | -
_N_ACETYLGLUTPREDUCT_RXN | PROTON + N-Acetyl-L-glutamyl 5-phosphate + Nicotinamide adenine dinucleotide phosphate - reduced <=> N-Acetyl-L-glutamate 5-semialdehyde + Nicotinamide adenine dinucleotide phosphate + Phosphate | cytosol | - | G-291 or YER069W or EG10065 | -
_ACETYLORNTRANSAM_RXN | L-Glutamate + N-Acetyl-L-glutamate 5-semialdehyde <=> N2-Acetyl-L-ornithine + 2-Oxoglutarate | cytosol | - | G-292 or YOL140W or G-8985 or EG10361 or G6944 or EG10066 | -
_ISOCITDEH_RXN | (+)-threo-isocitric acid + Nicotinamide adenine dinucleotide phosphate <=> 2-Oxoglutarate + CO2 + Nicotinamide adenine dinucleotide phosphate - reduced | cytosol | - | EG10489 or G-9207 or G-12551 or AT1G65930 or G-10013 or G185E-7615 or HP0027 or YLR174W or HS06502 or HS00021 | -
_HISTAMINOTRANS_RXN | 3-(Imidazol-4-yl)-2-oxopropyl phosphate + L-Glutamate <=> L-Histidinol phosphate + 2-Oxoglutarate | cytosol | - | G-212 or G-276 or EG10446 | -
_BRANCHED_CHAINAMINOTRANSFERILEU_RXN | L-Glutamate + (S)-3-Methyl-2-oxopentanoate <=> L-Isoleucine + 2-Oxoglutarate | cytosol | - | G-9096 or YHR208W or G-9241 or G-9245 or EG10497 | -
_BRANCHED_CHAINAMINOTRANSFERLEU_RXN | L-Leucine + 2-Oxoglutarate <=> L-Glutamate + 4-Methyl-2-oxopentanoate | cytosol | - | G-9096 or YHR208W or G-9241 or EG11040 or EG10497 | -
_2KETO_4METHYL_PENTANOATE_DEHYDROG_RXN | 4-Methyl-2-oxopentanoate + Coenzyme A + Nicotinamide adenine dinucleotide <=> Isovaleryl-CoA + CO2 + Nicotinamide adenine dinucleotide - reduced | cytosol | - | HS11696 or HS11695 or HS11697 or G-9089 or G-9088 or G-9091 or G-9092 or HS01727 | -
_RXN0_2301 | Isovaleryl-CoA + ETF-Oxidized + PROTON <=> 3-Methylbut-2-enoyl-CoA + ETF-Reduced | cytosol | - | G-12368 or G-9098 or EG11811 | -
_METHYLCROTONYL_COA_CARBOXYLASE_RXN | 3-Methylbut-2-enoyl-CoA + Bicarbonate + ATP <=> 3-Methylglutaconyl-CoA + ADP + Phosphate + PROTON | cytosol | - | HS01269 or HS05575 or G-12380 or G-12381 | -
_METHYLGLUTACONYL_COA_HYDRATASE_RXN | H2O + 3-Methylglutaconyl-CoA <=> (3S)-3-hydroxy-3-methylglutaryl-CoA | cytosol | - | HS07490 or G-12377 or G-43710 | -
_HYDROXYMETHYLGLUTARYL_COA_LYASE_RXN | (3S)-3-hydroxy-3-methylglutaryl-CoA => Acetoacetate + Acetyl-CoA | cytosol | - | G-9191 or HS04116 or G-12374 | -
_RXNI_2 | Succinyl-CoA + Acetoacetate => Succinate + Acetoacetyl-CoA | cytosol | - | HP0691 or HP0692 or HS01447 | -
_RXN_5901 | Acetoacetyl-CoA + Nicotinamide adenine dinucleotide phosphate - reduced + PROTON => (3R)-3-Hydroxybutanoyl-CoA + Nicotinamide adenine dinucleotide phosphate | cytosol | - | G-9969 or G-10357 or G-14621 | -
_3_HYDROXBUTYRYL_COA_DEHYDRATASE_RXN | (3R)-3-Hydroxybutanoyl-CoA <=> Crotonoyl-CoA + H2O | cytosol | - | G6708 | -
_BUTYRYL_COA_DEHYDROGENASE_RXN | Crotonoyl-CoA + ETF-Reduced => Butanoyl-CoA + ETF-Oxidized + PROTON | cytosol | - | G-93 or G-9255 or G-10257 or HS04619 | - Closed in the default model.
_SARCOSINE_DEHYDROGENASE_RXN | Sarcosine + H2O + ETF-Oxidized + PROTON => Glycine + Formaldehyde + ETF-Reduced | cytosol | - | G-12425 or HS04663 | -
_RXN_2881 | Formaldehyde + 5,6,7,8-Tetrahydrofolate => 5,10-Methylenetetrahydrofolate + H2O | cytosol | - | - | -
_THYMIDYLATESYN_RXN | DUMP + 5,10-Methylenetetrahydrofolate => 7,8-Dihydrofolate + DTMP | cytosol | - | G-15526 or G-7081 or G-11142 or G185E-7013 or HS11096 or EG11002 | -
_DIHYDROFOLATEREDUCT_RXN | 7,8-Dihydrofolate + Nicotinamide adenine dinucleotide phosphate - reduced + PROTON => 5,6,7,8-Tetrahydrofolate + Nicotinamide adenine dinucleotide phosphate | cytosol | - | G-215 or G-7081 or G-15526 or HS17108 or HS09699 or G6862 or EG10326 | -
_GLYOHMETRANS_RXN | Glycine + 5,10-Methylenetetrahydrofolate + H2O <=> L-Serine + 5,6,7,8-Tetrahydrofolate | cytosol | - | G-162 or G-3267 or G-3321 or G-6541 or YBR263W or YLR058C or AT4G37930 or HS00049 or HS01069 or EG10408 | -
_SERINE__GLYOXYLATE_AMINOTRANSFERASE_RXN | Glyoxylate + L-Serine <=> Hydroxypyruvate + Glycine | cytosol | - | G-3301 or G-3286 | -
_GCVMULTI_RXN | Glycine + Nicotinamide adenine dinucleotide + 5,6,7,8-Tetrahydrofolate => Ammonia + CO2 + 5,10-Methylenetetrahydrofolate + Nicotinamide adenine dinucleotide - reduced | cytosol | - | EG10543 or EG11810 or EG10371 or EG11442 or G-9891 or G-9892 or G-9893 or G-9894 or AT2G35370 or AT2G35120 or HS06771 or HS07223 or HS00622 or HS01727 | - Closed in the default model.
_15120_RXN | 5,10-Methylenetetrahydrofolate + PROTON + Nicotinamide adenine dinucleotide - reduced <=> 5-Methyltetrahydrofolate + Nicotinamide adenine dinucleotide | cytosol | - | AT3G59970 or AT2G44160 or G-34525 or G-34526 or G-34527 or G-34524 or G-34521 or G-34520 or EG10585 | -
_HOMOCYSMETB12_RXN | 5-Methyltetrahydrofolate + L-Homocysteine => L-Methionine + 5,6,7,8-Tetrahydrofolate | cytosol | - | G-80661 or G-80662 or G-80663 or G-7001 or G18NG-11090 or HS04076 or G-58242 or EG10587 | -
_RXN0_1342 | (S)-S-adenosyl-L-methionine + a 7-aminomethyl-7-deazaguanine at position 34 of a tRNA containing GUN anticodon <=> an epoxyqueuosine at position 34 of a tRNA containing GUN anticodon + Adenine + L-Methionine + PROTON | cytosol | - | G12WB-2964 or EG10812 | -
_ADENPHOSPHOR_RXN | Adenine + Alpha-D-Ribose 1-phosphate <=> Adenosine + Phosphate | cytosol | - | G-44359 or EG10222 or EG12159 | -
_ADENODEAMIN_RXN | Adenosine + H2O + PROTON => Inosine + Ammonia | cytosol | - | HS02191 or EG10030 | -
_INOPHOSPHOR_RXN | Inosine + Phosphate <=> Hypoxanthine + Alpha-D-Ribose 1-phosphate | cytosol | - | HS02151 or G85 or EG10222 or EG12159 | -
_HYPOXANPRIBOSYLTRAN_RXN | Hypoxanthine + 5-Phospho-alpha-D-ribose 1-diphosphate => IMP + Diphosphate | cytosol | - | HS09275 or AT1G71750 or G-12186 or YDR399W or EG20098 or EG10414 | -
_ADENYLOSUCCINATE_SYNTHASE_RXN | 1-deoxy-1-(N6-lysino)-D-fructose + IMP + GTP => 2 PROTON + N6-(1,2-Dicarboxyethyl)-AMP + Phosphate + GDP | cytosol | - | YNL220W or AT3G57610 or EG10790 | -
_AMPSYN_RXN | N6-(1,2-Dicarboxyethyl)-AMP => Fumarate + AMP | cytosol | - | YLR359W or HS02059 or G-34506 or EG11314 | -
_RXN_15742 | 4-(beta-D-ribofuranosyl)-N-succinylaminobenzene 5'-phosphate <=> (1S)-1-(4-aminophenyl)-1,4-anhydro-5-O-phosphonato-D-ribitol + Fumarate | cytosol | - | G-34506 | -
_RXN_15734 | (1S)-1-(4-aminophenyl)-1,4-anhydro-5-O-phosphonato-D-ribitol + CPD-16954 => CPD-16955 + Diphosphate | cytosol | - | G-11141 | -
_RXN_10010 | CPD-16955 + A(H2) <=> CPD-10767 + A | cytosol | - | - | -
_GLUCONATE_2_DEHYDROGENASE_RXN | D-Gluconate + A => 2-Dehydro-D-gluconate + A(H2) | cytosol | - | G-15999 or G-15998 or G-15997 or G-15994 or G-15995 or G-15996 | -
_DEHYDOGLUCONOKINASE_RXN | 2-Dehydro-D-gluconate + ATP => PROTON + 6-Phospho-2-dehydro-D-gluconate + ADP | cytosol | - | - | -
_11143_RXN | 6-Phospho-2-dehydro-D-gluconate + Nicotinamide adenine dinucleotide - reduced + PROTON => 6-Phospho-D-gluconate + Nicotinamide adenine dinucleotide | cytosol | - | - | -
_6PGLUCONDEHYDROG_RXN | 6-Phospho-D-gluconate + Nicotinamide adenine dinucleotide => D-Ribulose 5-phosphate + CO2 + Nicotinamide adenine dinucleotide - reduced | cytosol | - | - | -
_RIB5PISOM_RXN | D-Ribose 5-phosphate <=> D-Ribulose 5-phosphate | cytosol | - | G-395 or EG11827 or EG11443 | -
_PHOSPHORIBULOKINASE_RXN | D-Ribulose 5-phosphate + ATP <=> PROTON + D-Ribulose 1,5-bisphosphate + ADP | cytosol | - | G-396 or AT1G32060 | -
_RIBULOSE_BISPHOSPHATE_CARBOXYLASE_RXN | CO2 + D-Ribulose 1,5-bisphosphate + H2O => 2 3-Phospho-D-glycerate + 2 PROTON | cytosol | - | G-526 or G-527 or G-10107 or G-10114 or AT5G38430 or AT1G67090 or AT5G38410 or ATCG00490 or AT5G38420 | - Closed in the default model.
_3PGAREARR_RXN | 3-Phospho-D-glycerate <=> D-Glycerate 2-phosphate | cytosol | - | G-202 or G-3786 or G-3787 or G-9857 or G-11105 or G-11106 or SYNPCC7942_0485 or EG12296 | -
_RXN_15513 | 3-Phospho-D-glycerate <=> D-Glycerate 2-phosphate | cytosol | - | EG11699 or YKL152C or HS09121 or HS10286 or HS10491 or G-3784 | -
_2PGADEHYDRAT_RXN | D-Glycerate 2-phosphate <=> Phosphoenolpyruvate + H2O | cytosol | - | G-223 or G-203 or G-3282 or G-9181 or AT2G36530 or G-9856 or G-128 or G-9979 or G-11103 or HS01152 or HS10646 or HS03116 or YHR174W or SYNPCC7942_0639 or EG10258 | -
_PEPDEPHOS_RXN | PROTON + Phosphoenolpyruvate + ADP => Pyruvate + ATP | cytosol | - | G-3769 or G-3768 or G-9182 or G-9933 or G-9971 or HS07088 or HS00906 or SYNPCC7942_0098 or EG10804 or EG10803 | -
_4_HYDROXY_2_KETOPIMELATE_LYSIS_RXN | (4S)-4-hydroxy-2-oxoheptanedioate <=> Succinic semialdehyde + Pyruvate | cytosol | - | G-2007 | -
_DIHYDRODIPICSYN_RXN | Pyruvate + L-Aspartate 4-semialdehyde => (2S,4S)-4-hydroxy-2,3,4,5-tetrahydrodipicolinate(2-) + H2O + PROTON | cytosol | - | G-4942 or G-5065 or GM-DAPA or BSU16770 or EG10205 | -
_RXN_14014 | (2S,4S)-4-hydroxy-2,3,4,5-tetrahydrodipicolinate(2-) + Nicotinamide adenine dinucleotide - reduced + PROTON => (2S)-2,3,4,5-tetrahydropyridine-2,6-dicarboxylate + Nicotinamide adenine dinucleotide + H2O | cytosol | - | G-5068 or G-4943 or G185E-7022 or EG10206 | -
_TETHYDPICSUCC_RXN | H2O + (2S)-2,3,4,5-tetrahydropyridine-2,6-dicarboxylate + Succinyl-CoA => N-Succinyl-2-L-amino-6-oxoheptanedioate + Coenzyme A | cytosol | - | EG10207 | -
_SUCCINYLDIAMINOPIMTRANS_RXN | L-Glutamate + N-Succinyl-2-L-amino-6-oxoheptanedioate => 2-Oxoglutarate + N-Succinyl-LL-2,6-diaminoheptanedioate | cytosol | - | G-5001 or EG10946 or EG10066 | -
_RXN_7774 | PROTON + 2-Oxoglutarate => Succinic semialdehyde + CO2 | cytosol | - | G-10533 or G-14847 | -
_SUCCSEMIALDDEHYDROG_RXN | Succinic semialdehyde + Nicotinamide adenine dinucleotide phosphate + H2O => Succinate + Nicotinamide adenine dinucleotide phosphate - reduced + 2 PROTON | cytosol | - | G185E-4354 or G-12089 or G-14848 or G-14940 or EG11329 | -
_RXN0_268 | Propanoyl-CoA + Succinate <=> CH3-CH2-COO(-) + Succinyl-CoA | cytosol | - | G-17807 or G7517 | -
_PROPIONATE__COA_LIGASE_RXN | Coenzyme A + CH3-CH2-COO(-) + ATP => Propanoyl-CoA + Diphosphate + AMP | cytosol | - | G-478 or G-10393 or G6200 or EG11448 | - Closed in the default model.
_2_OXOBUTYRATE_SYNTHASE_RXN | CO2 + Propanoyl-CoA + PROTON + 2 Reduced ferredoxin => 2-Oxobutanoate + Coenzyme A + 2 Oxidized ferredoxin | cytosol | - | G-9244 | -
_ACETOOHBUTSYN_RXN | PROTON + Pyruvate + 2-Oxobutanoate <=> (S)-2-Aceto-2-hydroxybutanoate + CO2 | cytosol | - | G-9238 or G-9236 or G-34518 or G-34519 or EG10501 or G8221 or EG10502 or EG10494 or EG10499 or EG10500 | -
_ACETOOHBUTREDUCTOISOM_RXN | PROTON + (S)-2-Aceto-2-hydroxybutanoate + Nicotinamide adenine dinucleotide phosphate - reduced => (R)-2,3-Dihydroxy-3-methylpentanoate + Nicotinamide adenine dinucleotide phosphate | cytosol | - | G-34522 or EG10495 | -
_DIHYDROXYMETVALDEHYDRAT_RXN | (R)-2,3-Dihydroxy-3-methylpentanoate => (S)-3-Methyl-2-oxopentanoate + H2O | cytosol | - | G-9240 or G-9250 or G-34523 or EG10496 | -
_RXN_16062 | (S)-2-Aceto-2-hydroxybutanoate + Nicotinamide adenine dinucleotide - reduced + PROTON => (R)-2,3-Dihydroxy-3-methylpentanoate + Nicotinamide adenine dinucleotide | cytosol | - | G-9239 or G-9251 | -
_2_OXOGLUTARATE_SYNTHASE_RXN | CO2 + PROTON + 2 Reduced ferredoxin + Succinyl-CoA <=> 2-Oxoglutarate + Coenzyme A + 2 Oxidized ferredoxin | cytosol | - | HP0591 or HP0590 or HP0589 or HP0588 or G-9205 or G-9204 or G-9742 or G-9741 or G-9740 or G-9739 or G185E-6687 or G185E-6686 or G-9244 | -
_GABATRANSAM_RXN | 4-Aminobutanoate + 2-Oxoglutarate <=> Succinic semialdehyde + L-Glutamate | cytosol | - | G-8992 or HS02477 or YGR019W or G-11472 or G6646 or EG10361 | -
_GLUTAMATE_N_ACETYLTRANSFERASE_RXN | L-Glutamate + N2-Acetyl-L-ornithine => N-Acetyl-L-glutamate + Ornithine | cytosol | - | G-289 or YMR062C | -
_ORNITHINE_CYCLODEAMINASE_RXN | Ornithine => L-Proline + Ammonia | cytosol | - | G-44138 or G-9007 | -
_PROLINE__TRNA_LIGASE_RXN | TRNA(Pro) + L-Proline + ATP <=> L-Prolyl-tRNA(Pro) + Diphosphate + AMP | cytosol | - | EG10770 | -
_PROLINE_RACEMASE_RXN | L-Proline => (2R)-pyrrolidine-2-carboxylic acid | cytosol | - | G-9587 | -
_12141_RXN | (2R)-pyrrolidine-2-carboxylic acid + a PrdC protein with thiol/selenol residues <=> 5-Aminopentanoate + a PrdC protein with a selenide-sulfide bridge | cytosol | - | G-88 or G-320 | -
_BM_Amino_Acids | 0.000475423 L-Alanine + 0.000225199 L-Arginine + 0.000236767 L-Asparagine + 0.000279267 1-deoxy-1-(N6-lysino)-D-fructose + 4.5895e-05 L-Cysteine + 0.000416293 L-Glutamate + 0.000178292 L-Glutamine + 9.11846e-05 L-Histidine + 0.000469657 Glycine + 0.00024788 L-Isoleucine + 0.000364381 L-Leucine + 0.000263043 L-Lysine + 0.000183731 L-Phenylalanine + 0.000206267 L-Proline + 0.000221448 L-Serine + 0.000253423 L-Threonine + 7.34606e-05 L-Tryptophan + 0.000130224 L-Tyrosine + 0.000350543 L-Valine => Amino_Acids | cytosol | - | - | -
_BIOMASS | 0.73224 Amino_Acids + 0.73224 FAME + 0.73224 Phospholipids + 0.73224 Intracellular_Metabolites + 0.73224 Cofactors + 0.73224 Peptidoglycan + 0.73224 RNA + 0.73224 DNA + 0.73224 Ectoine + 0.73224 Carbohydrates + 0.0063 ATP + 0.0063 H2O + 0.001 Nicotinamide adenine dinucleotide phosphate - reduced + 0.002 Nicotinamide adenine dinucleotide - reduced => biomass + 0.0063 ADP + 0.0063 Phosphate + 0.00772769 PROTON + 0.001 Nicotinamide adenine dinucleotide phosphate + 0.002 Nicotinamide adenine dinucleotide | cytosol | - | - | -
_ORNITHINE_GLU_AMINOTRANSFERASE_RXN | Ornithine + 2-Oxoglutarate <=> L-Glutamate + L-Glutamate 5-semialdehyde | cytosol | - | G-277 or G-5882 or HS00832 or YLR438W or G-8985 or G-14643 or AT5G46180 | -
_FORMIMINOGLUTAMASE_RXN | H2O + N-Formimidoyl-L-glutamate <=> L-Glutamate + Formamide | cytosol | - | G-305 | -
_R101_RXN | L-Aspartate 4-semialdehyde + L-Glutamate => L-2,4-Diaminobutanoate + 2-Oxoglutarate | cytosol | - | G-130 or G-18 or G-11721 or G-11911 or G-12135 or G-58273 | -
_RXN_7751 | (2S,3S)-2-amino-3-methylbutanedioate + 2-Oxoglutarate <=> L-Glutamate + (2S)-2-methyl-3-oxobutanedioic acid | cytosol | - | - | -
_GLYCINE_AMINOTRANSFERASE_RXN | Glyoxylate + L-Glutamate => Glycine + 2-Oxoglutarate | cytosol | - | AGT1 or AT1G23310 or AT1G70580 | -
_RXN_12912 | 2-Oxoglutarate + Aminated-Amine-Donors <=> L-Glutamate + Deaminated-Amine-Donors | cytosol | - | - | -
_GLUTAMATE_DEHYDROGENASE_RXN | L-Glutamate + H2O + Nicotinamide adenine dinucleotide => 2-Oxoglutarate + Ammonia + Nicotinamide adenine dinucleotide - reduced + PROTON | cytosol | - | G-8963 or G-8964 or AT5G18170 or AT5G07440 or YDL215C | - Closed in the default model.
_2OXOGLUTARATEDEH_RXN | 2-Oxoglutarate + Coenzyme A + Nicotinamide adenine dinucleotide => Succinyl-CoA + CO2 + Nicotinamide adenine dinucleotide - reduced | cytosol | - | EG10979 or EG10980 or EG10543 or HS01727 or HS04324 or HS02832 or SYNPCC7942_1198 | -
_HOMSUCTRAN_RXN | L-Homoserine + Succinyl-CoA => O-Succinyl-L-homoserine + Coenzyme A | cytosol | - | EG10581 | -
_O_SUCCHOMOSERLYASE_RXN | O-Succinyl-L-homoserine + L-Cysteine => L-Cystathionine + Succinate + PROTON | cytosol | - | HP0106 or YJR130C or EG10582 | -
_RXN_15131 | L-Cystathionine <=> 2amac + L-Homocysteine | cytosol | - | - | -
_RXN_15124 | 2amac <=> 2-iminiopropanoate | cytosol | - | G-6543 or HS05952 or HS06616 or EG10990 or G7624 or EG10930 or EG11623 or AT4G23600 or G-7984 or HS04050 or G7622 or EG10193 or EG10192 or EG11005 or G-17745 or EG10249 or G-7983 or HS06422 or G-11453 or G-12196 or G-12230 or EG10564 or EG10583 or G7038 or YGL184C or G-58293 or YFR055W or AT3G57050 | -
_RXN_15127 | 2-iminiopropanoate + H2O => Pyruvate + Ammonia | cytosol | - | STM4458 | -
_DLACTDEHYDROGNAD_RXN | Pyruvate + Nicotinamide adenine dinucleotide - reduced + PROTON => D-Lactate + Nicotinamide adenine dinucleotide | cytosol | - | G-6662 or G-9945 or G-11851 or GIO2-1460 or G592 | -
_PYRUVFORMLY_RXN | Pyruvate + Coenzyme A => Formate + Acetyl-CoA | cytosol | - | G-9371 or G-9974 or G-15453 or EG10701 or G7627 | -
_CITSYN_RXN | Acetyl-CoA + H2O + Oxaloacetate => Citrate + Coenzyme A + PROTON | cytosol | - | HP0026 or G185E-5050 or HS00768 or G-12149 or AT2G44350 or G-12552 or G-15977 or YPR001W or EG10402 | -
_ACONITATEDEHYDR_RXN | Citrate <=> Cis-Aconitate + H2O | cytosol | - | G185E-5659 or G-10385 or G-10384 or G-12154 or AT4G35830 or HS02077 or HS04597 or YLR304C or EG12316 or EG11325 | -
_ACONITATEHYDR_RXN | Cis-Aconitate + H2O <=> (+)-threo-isocitric acid | cytosol | - | G185E-5659 or AT4G35830 or HS04597 or HS02077 or YLR304C or EG12316 or EG11325 | -
_BM_Intracellular_Metabolites | 1e-06 D-Ribose 5-phosphate + 1e-06 1,6-di-O-phosphono-beta-D-fructofuranose + 3e-06 Beta-D-Fructose 6-phosphate + 3e-06 Glyceraldehyde 3-phosphate + 1.5e-07 6-Phospho-D-gluconate + 3e-09 2-Dehydro-3-deoxy-D-gluconate 6-phosphate + 6e-06 3-Phospho-D-glycerate + 5e-06 Phosphoenolpyruvate + 1.5e-05 Pyruvate + 1e-07 Acetyl-CoA + 2e-06 Succinate + 4e-06 L-Malate + 1e-06 Fumarate + 1e-06 Citrate + 1e-06 (R)-Glycerate + 2.9e-05 Diphosphate => Intracellular_Metabolites | cytosol | - | - | -
_ACETALD_DEHYDROG_RXN | Acetyl-CoA + Nicotinamide adenine dinucleotide - reduced + PROTON <=> Acetaldehyde + Coenzyme A + Nicotinamide adenine dinucleotide | cytosol | - | G-80416 or G-101 or G-521 or G-8866 or G-9793 or GIO2-535 or STM2463 or EG10031 or M014 or G7285 | -
_ALCOHOL_DEHYDROG_RXN | Acetaldehyde + Nicotinamide adenine dinucleotide - reduced + PROTON <=> Ethanol + Nicotinamide adenine dinucleotide | cytosol | - | HS08983 or G-8608 or G-9977 or G-11534 or G-11535 or G-11540 or G-101 or G-14976 or GIO2-535 or YOL086C or YMR303C or YMR083W or YBR145W or G18NG-9876 or STM2461 or EG10031 or G6775 | -
_R141_RXN | Acetylen + H2O <=> Acetaldehyde | cytosol | - | G-10130 | -
_RXN0_5507 | (2R,3S)-3-(2-amino-4-oxo-3,4,7,8-tetrahydropteridin-6-yl)-2,3-dihydroxypropyl tetrahydrogen triphosphate + H2O <=> Acetaldehyde + 6-carboxy-5,6,7,8-tetrahydropterin + Inorganic triphosphate + 2 PROTON | cytosol | - | BSU13730 or G7431 | -
_MHPELY_RXN | (4S)-4-hydroxy-2-ketopentanoate <=> Acetaldehyde + Pyruvate | cytosol | - | G-2484 or G-8863 or G-520 or G-9791 or G6205 | -
_DEOXYRIBOSE_P_ALD_RXN | 2-Deoxy-D-ribose 5-phosphate <=> Glyceraldehyde 3-phosphate + Acetaldehyde | cytosol | - | G-80403 or EG10221 | -
_RXN_21316 | 5-deoxyribulose 1-phosphate <=> Dihydroxyacetone phosphate + Acetaldehyde | cytosol | - | G-80669 or G-80668 | -
_TRIOSEPISOMERIZATION_RXN | Dihydroxyacetone phosphate <=> Glyceraldehyde 3-phosphate | cytosol | - | G-401 or G-221 or G-199 or G-9174 or AT3G55440 or G-9939 or G-9940 or G-11104 or G-11158 or HS03441 or EG11015 | -
_GAPOXNPHOSPHN_RXN | Glyceraldehyde 3-phosphate + Phosphate + Nicotinamide adenine dinucleotide <=> PROTON + 3-Phospho-D-glyceroyl phosphate + Nicotinamide adenine dinucleotide - reduced | cytosol | - | G-222 or G-200 or G-6981 or G-9865 or AT3G26650 or G-125 or G-9973 or G-10014 or G-14646 or HS03433 or HS02793 or EG10367 | -
_PHOSGLYPHOS_RXN | 3-Phospho-D-glyceroyl phosphate + ADP <=> 3-Phospho-D-glycerate + ATP | cytosol | - | G-399 or G-221 or G-201 or G-17677 or G-126 or G-10015 or HS10215 or HS02359 or EG10703 | -
_PGLYCDEHYDROG_RXN | 3-Phospho-D-glycerate + Nicotinamide adenine dinucleotide <=> PROTON + 3-Phosphohydroxypyruvate + Nicotinamide adenine dinucleotide - reduced | cytosol | - | G-7941 or AT1G17745 or HS01776 or G-58360 or EG10944 | -
_PSERTRANSAM_RXN | L-Glutamate + 3-Phosphohydroxypyruvate <=> O-Phospho-L-serine + 2-Oxoglutarate | cytosol | - | G-7964 or AT4G35630 or G-12236 or G-12235 or HS05946 or G-58361 or EG10946 | -
_RFFTRANS_RXN | DTDP-4-dehydro-6-deoxy-D-glucose + L-Glutamate <=> UIVJXHWSIFBBCY-FQLHZTMTSA-M + 2-Oxoglutarate | cytosol | - | EG11456 | -
_RXN_15007 | L-Glutamate + LysW-L-glutamate 5-semialdehyde <=> LysW-L-ornithine + 2-Oxoglutarate | cytosol | - | G-17815 | -
_GLUTDEHYD_RXN | PROTON + Ammonia + 2-Oxoglutarate + Nicotinamide adenine dinucleotide phosphate - reduced => L-Glutamate + H2O + Nicotinamide adenine dinucleotide phosphate | cytosol | - | G-135 or YOR375C or YAL062W or G-10249 or EG10404 or EG10403 or EG10372 | -
_RXN_7737 | (2S)-2,3,4,5-tetrahydropyridine-2,6-dicarboxylate + L-Glutamate + H2O + PROTON => LL-2,6-Diaminoheptanedioate + 2-Oxoglutarate | cytosol | - | AT4G33680 or G-12008 | -
_PSERTRANSAMPYR_RXN | 2-Oxo-3-hydroxy-4-phosphobutanoate + L-Glutamate <=> O-Phospho-4-hydroxy-L-threonine + 2-Oxoglutarate | cytosol | - | HS05946 or EG10946 | -
_TYROSINE_AMINOTRANSFERASE_RXN | L-Tyrosine + 2-Oxoglutarate <=> 3-(4-Hydroxyphenyl)pyruvate + L-Glutamate | cytosol | - | HS06761 or G-9315 or G-11537 or YGL202W or G-27194 or YHR137W or G-58769 or G-272 or EG11040 or EG10096 | -
_METHYLASPARTATE_MUTASE_RXN | L-Glutamate <=> (2S,3S)-2-amino-3-methylbutanedioate | cytosol | - | G-681 or G-682 or G-9243 or G-12546 or G-12547 | -
_GLURS_RXN | TRNA (Glu) + L-Glutamate + ATP => L-Glutamyl-tRNA(Glu) + Diphosphate + AMP | cytosol | - | G-10660 or G-10739 or EG10407 | -
_GLUTRNAREDUCT_RXN | L-Glutamyl-tRNA(Glu) + Nicotinamide adenine dinucleotide phosphate - reduced + PROTON => L-Glutamate 1-semialdehyde + Nicotinamide adenine dinucleotide phosphate + TRNA (Glu) | cytosol | - | AT1G09940 or AT1G58290 or EG10427 | -
_GSAAMINOTRANS_RXN | L-Glutamate 1-semialdehyde => 5-Amino-4-oxopentanoate | cytosol | - | AT5G63570 or G-10076 or EG10432 | -
_PORPHOBILSYNTH_RXN | 2 5-Amino-4-oxopentanoate => Porphobilinogen + PROTON + 2 H2O | cytosol | - | G-9030 or G-10084 or HS07501 or EG10428 | -
_OHMETHYLBILANESYN_RXN | 4 Porphobilinogen + H2O => 4 Ammonia + Hydroxymethylbilane | cytosol | - | AT5G08280 or G-9032 or HS07607 or EG10429 | -
_UROGENIIISYN_RXN | Hydroxymethylbilane <=> Uroporphyrinogen III + H2O | cytosol | - | AT2G26540 or HS07569 or EG10430 | -
_UROGENDECARBOX_RXN | 4 PROTON + Uroporphyrinogen III => 4 CO2 + Coproporphyrinogen III | cytosol | - | G-9033 or G-9152 or G-11371 or HS04993 or BSU10120 or EG11543 | -
_RXN0_1461 | Coproporphyrinogen III + O2 + 2 PROTON => 2 CO2 + Protoporphyrinogen IX + 2 H2O | cytosol | - | G-9034 or AT1G03475 or G-9144 or HS01369 or EG12189 | -
_PROTOPORGENOXI_RXN | 3 O2 + Protoporphyrinogen IX => 3 Hydrogen peroxide + Protoporphyrin | cytosol | - | AT4G01690 or G-9139 or HS07011 or G-15222 or EG11485 | -
_PROTOHEMEFERROCHELAT_RXN | Protoporphyrin + Fe2+ => Protoheme + 2 PROTON | cytosol | - | G-9035 or G-14831 or HS00891 or G7266 or EG11735 or EG10431 | -
_BM_Cofactors | 1.615e-07 Thiamine diphosphate [cytosol] + 1.615e-07 Riboflavin [cytosol] + 6.3e-11 Adenosylcobalamin [cytosol] + 2.2e-07 Ubiquinol [intramembrane] + 3.38667e-07 Coenzyme A [cytosol] + 2.2e-07 FMN [cytosol] + 2.21e-07 10-Formyltetrahydrofolate [cytosol] + 2.21e-07 Flavin adenine dinucleotide oxidized [cytosol] + 2.2e-07 Reduced glutathione [cytosol] + 2.23e-07 2-Octaprenylphenol [cytosol] + 2.23e-07 5,10-Methylenetetrahydrofolate [cytosol] + 2.23e-07 Pyridoxal 5'-phosphate [cytosol] + 2.21e-07 (S)-S-adenosyl-L-methionine [cytosol] + 2.23e-07 5,6,7,8-Tetrahydrofolate [cytosol] + 1e-07 Menaquinol [intramembrane] + 2.2e-07 Protoheme [cytosol] => Cofactors [cytosol] | several | - | - | -
_HEMN_RXN | Coproporphyrinogen III + 2 (S)-S-adenosyl-L-methionine => 2 CO2 + 2 5'-Deoxyadenosine + 2 L-Methionine + Protoporphyrinogen IX | cytosol | - | G-44425 or EG11836 | -
_RXN_11319 | (S)-S-adenosyl-L-methionine + L-Tyrosine + Nicotinamide adenine dinucleotide phosphate - reduced <=> Dehydroglycine + P-Cresol + 5'-Deoxyadenosine + L-Methionine + Nicotinamide adenine dinucleotide phosphate + PROTON | cytosol | - | EG11590 | -
_RXN0_6734 | (S)-S-adenosyl-L-methionine + 1-O-(methylphosphinato)-5-O-phosphonato-alpha-D-ribofuranose + A(H2) <=> 5-phosphonato-alpha-D-ribose cyclic-1,2-phosphate + Methane + 5'-Deoxyadenosine + L-Methionine + PROTON + A | cytosol | - | EG10719 | -
_R221_RXN | 1-Octanol + A <=> Octanal + A(H2) | cytosol | - | G-111 | -
_R222_RXN | Octanal + Nicotinamide adenine dinucleotide + H2O => Octanoate (n-C8:0) + Nicotinamide adenine dinucleotide - reduced + 2 PROTON | cytosol | - | HS01061 or HS06992 or G-112 | -
_R223_RXN | Octanoate (n-C8:0) + ATP + Coenzyme A <=> Octanoyl-CoA (n-C8:0CoA) + AMP + Diphosphate | cytosol | - | G-113 or G-14690 or YER015W | -
_RXN_13613 | Octanoyl-CoA (n-C8:0CoA) + Malonyl-[acyl-carrier protein] + PROTON => 3-Oxodecanoyl-[acyl-carrier protein] + CO2 + Coenzyme A | cytosol | - | G-15305 | -
_RXN_9228 | 2-methoxy-3-methyl-6-all-trans-heptaprenyl-1,4-benzoquinol + O2 + A(H2) <=> 2-heptaprenyl-3-methyl-5-hydroxy-6-methoxy-1,4-benzoquinol + H2O + A | cytosol | - | - | -
_RXN_9243 | 2-methoxy-3-methyl-6-all-trans-nonaprenyl-1,4-benzoquinol + O2 + A(H2) <=> 3-demethylubiquinol-9 + H2O + A | cytosol | - | G-10591 or G-10592 | -
_RXN_9236 | 2-decaprenyl-6-methoxy-3-methyl-1,4-benzoquinol + O2 + A(H2) <=> 2-decaprenyl-5-hydroxy-6-methoxy-3-methyl-1,4-benzoquinol + H2O + A | cytosol | - | HS09521 or G-55031 | -
_RXN_12104 | an epoxyqueuosine at position 34 of a tRNA containing GUN anticodon + A(H2) <=> a queuosine34 in tRNA + A + H2O | cytosol | - | G12WB-675 or HP0100 or G7843 | -
_OCTAPRENYL_METHYL_METHOXY_BENZOQ_OH_RXN | 2-Octaprenyl-3-methyl-6-methoxy- 1,4-benzoquinol + O2 + A(H2) <=> 2-Octaprenyl-3-methyl-5-hydroxy-6-methoxy-1,4-benzoquinol + H2O + A | cytosol | - | G-55024 or G6365 | -
_RXN_15198 | Tyramine + A + H2O => 4-Hydroxyphenylacetaldehyde + A(H2) + Ammonia | cytosol | - | - | -
_RXN_15339 | a trans-delta20-39-hydroxy-40-methyl-C60:1-[acp] + A <=> a trans-delta20-39-oxo-40-methyl-C60:1-[acp] + A(H2) | cytosol | - | G185E-4279 | -
_RXN_15338 | a cis-delta21-39-hydroxy-40-methyl-C59:1-[acp] + A <=> a cis-delta21-39-oxo-40-methyl-C59:1-[acp] + A(H2) | cytosol | - | G185E-4279 | -
_RXN1G_1530 | 3-oxo-C87-trans-keto-mycolate-pks13 + A(H2) <=> C87-trans-keto-mycolate-pks13 + A | cytosol | - | G185E-6745 | -
_RXN1G_1529 | 3-oxo-C86-cis-keto-mycolate-pks13 + A(H2) <=> C86-cis-keto-mycolate-pks13 + A | cytosol | - | G185E-6745 | -
_RXN1G_1528 | 3-oxo-C86-trans-methoxy-mycolate-pks13 + A(H2) <=> C86-trans-methoxy-mycolate-pks13 + A | cytosol | - | G185E-6745 | -
_RXN1G_1527 | 3-oxo-C85-cis-methoxy-mycolate-pks13 + A(H2) <=> C85-cis-methoxy-mycolate-pks13 + A | cytosol | - | G185E-6745 | -
_RXN1G_1486 | 3-oxo-C78-alpha-mycolate-pks13 + A(H2) <=> C78-alpha-mycolate-pks13 + A | cytosol | - | G185E-6745 | -
_RXN_6081 | (S)-2-Acetolactate + A + PROTON => Diacetyl + CO2 + A(H2) | cytosol | - | - | -
_RXN_11036 | Diacetyl + Nicotinamide adenine dinucleotide - reduced + PROTON => R Acetoin + Nicotinamide adenine dinucleotide | cytosol | - | YAL060W | -
_RR_BUTANEDIOL_DEHYDROGENASE_RXN | R Acetoin + Nicotinamide adenine dinucleotide - reduced + PROTON <=> (2R,3R)-butane-2,3-diol + Nicotinamide adenine dinucleotide | cytosol | - | YAL060W | -
_RXN_11035 | R Acetoin + Nicotinamide adenine dinucleotide - reduced + PROTON <=> (2R,3S)-butane-2,3-diol + Nicotinamide adenine dinucleotide | cytosol | - | G-6713 or G-17774 | -
_RXN_11034 | (3S)-3-hydroxybutan-2-one + Nicotinamide adenine dinucleotide - reduced + PROTON <=> (2R,3S)-butane-2,3-diol + Nicotinamide adenine dinucleotide | cytosol | - | YAL060W | -
_RXN_11032 | Diacetyl + Nicotinamide adenine dinucleotide - reduced + PROTON => (3S)-3-hydroxybutan-2-one + Nicotinamide adenine dinucleotide | cytosol | - | G-6713 or G-6763 or G-17774 or EG12133 | -
_SS_BUTANEDIOL_DEHYDROGENASE_RXN | (3S)-3-hydroxybutan-2-one + Nicotinamide adenine dinucleotide - reduced + PROTON <=> (2S,3S)-butane-2,3-diol + Nicotinamide adenine dinucleotide | cytosol | - | G-6763 or G-6731 or G-17774 | -
_RXN_11738 | 2-hydroxy-3-sulfopropanoic acid + A <=> 3spyr + A(H2) | cytosol | - | G-12225 | -
_RXN_11737 | 3spyr + L-Glutamate => L-Cysteate + 2-Oxoglutarate | cytosol | - | G-12235 or G-12236 | -
_BRANCHED_CHAINAMINOTRANSFERVAL_RXN | L-Glutamate + 3-Methyl-2-oxobutanoate <=> L-Valine + 2-Oxoglutarate | cytosol | - | G-9096 or YHR208W or G-9241 or EG10497 | -
_RXN_10814 | 2-oxo-3-phenylpropanoate + L-Glutamate <=> L-Phenylalanine + 2-Oxoglutarate | cytosol | - | G-11507 or G-17922 or G-17921 or YGL202W or G-276 or G-272 or EG11040 or EG10096 or EG10497 | -
_ASPAMINOTRANS_RXN | Oxaloacetate + L-Glutamate <=> 1-deoxy-1-(N6-lysino)-D-fructose + 2-Oxoglutarate | cytosol | - | G-9576 or G-9912 or G-9913 or YLR027C or G-9927 or G-9928 or G-12236 or G-15379 or EG10096 | -
_GLUTAMATE_SYNTHASE_FERREDOXIN_RXN | 2-Oxoglutarate + L-Glutamine + 2 PROTON + 2 Reduced ferredoxin => 2 L-Glutamate + 2 Oxidized ferredoxin | cytosol | - | SYNPCC7942_0890 or AT5G04140 | -
_GLUTRACE_RXN | L-Glutamate <=> D-Glutamate | cytosol | - | G185E-5517 or G-11846 or EG11204 | -
_UDP_NACMURALA_GLU_LIG_RXN | NTMMCWJNQNKACG-KBKUWGQMSA-K + D-Glutamate + ATP <=> OJZCATPXPWFLHF-HPUCEMLMSA-N + Phosphate + ADP + PROTON | cytosol | - | G-9476 or G185E-6363 or EG10620 | -
_6327_RXN | OJZCATPXPWFLHF-HPUCEMLMSA-N + L-Lysine + ATP <=> PROTON + Phosphate + UDP-N-acetylmuramoyl-L-alanyl-gamma-D-glutamyl-L-lysine + ADP | cytosol | - | G-9473 or G-12446 | -
_63210_RXN | UDP-N-acetylmuramoyl-L-alanyl-gamma-D-glutamyl-L-lysine + D-Alanyl-D-alanine + ATP <=> PROTON + UDP-N-acetylmuramoyl-L-alanyl-D-glutamyl-L-lysyl-D-alanyl-D-alanine + Phosphate + ADP | cytosol | - | G-9475 | -
_UDP_NACMURALGLDAPLIG_RXN | OJZCATPXPWFLHF-HPUCEMLMSA-N + Meso-2,6-Diaminoheptanedioate + ATP <=> PROTON + UDP-N-acetylmuramoyl-L-alanyl-D-gamma-glutamyl-meso-2,6-diaminopimelate + Phosphate + ADP | cytosol | - | G185E-6366 or EG10621 | -